One subsystem of AGORA 1.03 Vibrio furnissii NCTC 11218, a genome-scale metabolic model of Vibrio furnissii NCTC 11218: 18 reactions and 21 genes.

1. ATP phosphoribosyltransferase, EC 2.4.2.17
   ATP + 5-Phospho-alpha-D-ribose 1-diphosphate → Diphosphate + 1-(5-Phosphoribosyl)-ATP  (cytosol)
   Genes: 903510.3.peg.1529 or 903510.3.peg.1534

2. phosphoribosyl-ATP pyrophosphatase, EC 3.6.1.31
   H2O + 1-(5-Phosphoribosyl)-ATP → H+ + Diphosphate + 1-(5-Phosphoribosyl)-AMP  (cytosol)
   Genes: g.3645.peg.170 and g.3645.peg.170

3. phosphoribosyl-AMP cyclohydrolase, EC 3.5.4.19
   H2O + 1-(5-Phosphoribosyl)-AMP → 1-(5-Phosphoribosyl)-5-[(5-phosphoribosylamino)methylideneamino]imidazole-4-carboxamide  (cytosol)
   Genes: g.3645.peg.170 and g.3645.peg.170

4. 1-(5-phosphoribosyl)-5-[(5-phosphoribosylamino)methylideneamino)imidazole-4-carboxamide isomerase, EC 5.3.1.16
   1-(5-Phosphoribosyl)-5-[(5-phosphoribosylamino)methylideneamino]imidazole-4-carboxamide ⇌ 5-[(5-phospho-1-deoxyribulos-1-ylamino)methylideneamino]-1-(5-phosphoribosyl)imidazole-4-carboxamide  (cytosol)
   Genes: g.3645.peg.389

5. Imidazole-glycerol-3-phosphate synthase, EC 2.4.2.-, 4.1.3.-, 4.3.2.
   L-glutamine + 5-[(5-phospho-1-deoxyribulos-1-ylamino)methylideneamino]-1-(5-phosphoribosyl)imidazole-4-carboxamide → 5-Amino-1-(5-Phospho-D-ribosyl)imidazole-4-carboxamide + D-erythro-1-(Imidazol-4-yl)glycerol 3-phosphate + L-glutamate(1-) + H+  (cytosol)
   Genes: 903510.3.peg.1533

6. imidazoleglycerol-phosphate dehydratase, EC 4.2.1.19
   D-erythro-1-(Imidazol-4-yl)glycerol 3-phosphate → H2O + 3-(Imidazol-4-yl)-2-oxopropyl phosphate  (cytosol)
   Genes: 903510.3.peg.1532

7. Histidinol-phosphate aminotransferase (EC 2.6.1.9)
   2-Oxoglutarate + L-Histidinol phosphate ⇌ L-glutamate(1-) + 3-(Imidazol-4-yl)-2-oxopropyl phosphate  (cytosol)
   Genes: 903510.3.peg.1531 or 903510.3.peg.3879

8. histidinol-phosphatase, EC 3.1.3.15
   H2O + L-Histidinol phosphate → L-Histidinol + phosphate  (cytosol)
   Genes: 903510.3.peg.1532

9. histidinol dehydrogenase, EC 1.1.1.23
   H2O + L-Histidinol + 2 NAD+ → 3 H+ + L-histidine + 2 NADH  (cytosol)
   Genes: 903510.3.peg.1530 or 903510.3.peg.1536

10. Histidase
   L-histidine → Ammonium + Urocanate  (cytosol)
   Genes: g.3645.peg.1682

11. Urocanase, EC 4.2.1.49
   H2O + Urocanate → 4-Imidazolone-5-propanoate  (cytosol)
   Genes: g.3645.peg.1722

12. Imidazolonepropionase, EC 3.5.2, 3.5.2.7
   4-Imidazolone-5-propanoate + H2O → N-Formimidoyl-L-glutamate + H+  (cytosol)
   Genes: g.3645.peg.1993 or (g.3645.peg.3616 or g.3645.peg.2067)

13. formimidoylglutamase, EC 3.5.3.8
   N-Formimidoyl-L-glutamate + H2O + H+ → Formamide + L-glutamate(1-)  (cytosol)
   Genes: g.3645.peg.1280 or g.3645.peg.4484

14. Glutamate Formimidoyltransferase, EC 2.1.2.5, 4.3.1.4
   N-Formimidoyl-L-glutamate + H+ + 5,6,7,8-Tetrahydrofolate → 5-Formiminotetrahydrofolate + L-glutamate(1-)  (cytosol)

15. Histidine Decarboxylase, EC 4.1.1.22, 4.1.1.28
   H+ + L-histidine → CO2 + histamium  (cytosol)
   Genes: g.3645.peg.4340

16. L-histidinol:NAD+ oxidoreductase
   L-Histidinol + NAD+ ⇌ H+ + L-Histidinal + NADH  (cytosol)
   Genes: g.3645.peg.60 or g.3645.peg.60

17. L-histidinal:NAD+ oxidoreductase
   H2O + L-Histidinal + NAD+ → 2 H+ + L-histidine + NADH  (cytosol)
   Genes: g.3645.peg.60 or g.3645.peg.60

18. Imidazole Acetaldeyde Dehydrogenase, EC 1.2.1.3
   H2O + imidazole-4-acetaldehyde + NAD+ → 2 H+ + imidazol-4-ylacetate + NADH  (cytosol)
   Genes: g.3645.peg.3812 or g.3645.peg.2198

Subsystem: Histidine metabolism